Tryptophan metabolism in Lactiplantibacillus plantarum
Subsystem of Lactobacillus plantarum strain NAB2 (Tjmoutinho/Lactobacillus), a genome-scale metabolic model of Lactiplantibacillus plantarum. It holds 3 reactions and 2 genes.
The model file names no subsystems; reactions are grouped by the subsystem or pathway that their identifiers have in BiGG, VMH, KEGG or MetaCyc, so a group may be only a fragment of its pathway.

1. rxn03366 (rxn03366_c), EC 1.2.1.-
   H2O + NADP + 5-(2'-Formylethyl)-4,6-dihydroxypicolinate ⇌ NADPH + 2 H+ + 5-(2'-Carboxyethyl)-4,6-dihydroxypicolinate  (cytosol)
   Genes: 1590_._200_._peg_._3284

2. rxn03365 (rxn03365_c), EC 1.2.1.-
   H2O + NAD + 5-(2'-Formylethyl)-4,6-dihydroxypicolinate ⇌ NADH + 2 H+ + 5-(2'-Carboxyethyl)-4,6-dihydroxypicolinate  (cytosol)
   Genes: 1590_._200_._peg_._3284

3. Indole-3-acetamide amidohydrolase (rxn02222_c), EC 3.5.1.4
   H2O + Indole-3-acetamide → NH3 + Indoleacetate  (cytosol)
   Genes: 1590_._200_._peg_._1089

Genes: 1590_._200_._peg_._3284, 1590_._200_._peg_._1089